One subsystem of SiFBA (taritkonuntakiet/dphil-fba-models), a genome-scale metabolic model of an organism or community that the file does not name: 3 reactions and 5 genes.

1. 1.2.1.13-RXN:Glyceraldehyde-3-phosphate dehydrogenase (NADP+) (phosphorylating)
   H+ + 1,3-Bisphospho-D-glycerate + NADPH → NADP + Glyceraldehyde3-phosphate + Pi  (plastid)
   Genes: (SOLYC04G082630.2) or (SOLYC02G020940.2) or (SOLYC12G094640.1) or (SOLYC04G009030.2)

2. SEDOBISALDOL-RXN:NIL
   ERYTHROSE-4P + DIHYDROXY-ACETONE-PHOSPHATE → D-SEDOHEPTULOSE-1-7-P2  (plastid)

3. SEDOHEPTULOSE-BISPHOSPHATASE-RXN:Sedoheptulose-bisphosphatase, EC 3.1.3.37
   H2O + D-SEDOHEPTULOSE-1-7-P2 → Pi + D-SEDOHEPTULOSE-7-P  (plastid)
   Genes: SOLYC05G052600.2

Subsystem: Calvin-Benson-Bassham cycle